One subsystem of AGORA2 Streptococcus parauberis NCFD 2020, a genome-scale metabolic model of Streptococcus parauberis NCFD 2020, version 2.01: 5 reactions and 4 genes.

reaction | equation | compartment | EC | gene rule | PMID
Dimethylallyltranstransferase | Dimethylallyl diphosphate + Isopentenyl diphosphate → Geranyl diphosphate + Diphosphate | cytosol | 2.5.1.1 | unknown genes and SPB_RS04735 and unknown gene | -
Geranyltranstransferase | Geranyl diphosphate + Isopentenyl diphosphate → Farnesyl diphosphate + Diphosphate | cytosol | 2.5.1.10 | unknown genes and SPB_RS04735) or SPB_RS04735 | -
Farnesyltranstransferase | Farnesyl diphosphate + Isopentenyl diphosphate → 2-trans,6-trans,10-trans-geranylgeranyl diphosphate(3-) + Diphosphate | cytosol | 2.5.1.29 | SPB_RS09155 | -
Farnesyltranstransferase (Trans, Trans, Cis-Geranylgeranyl Diphosphate-Generating) | Farnesyl diphosphate + Isopentenyl diphosphate → Diphosphate + trans,trans,cis-Geranylgeranyl diphosphate | cytosol | 2.5.1.- | uppS [SPB_RS08400] | -
Squalene epoxidase (nad[c]) | H+ + NADH + O2 + squalene → (S)-2,3-epoxysqualene + H2O + NAD+ | cytosol | - | sodA [WP_003102930.1] | -

Subsystem: Cholesterol metabolism